One subsystem of m9-EX_fru_e:10.0-deletion_crpContext_Model (extrevaro/e-merlin), a genome-scale metabolic model of Escherichia coli str. K-12 substr. MG1655: 120 reactions and 117 genes.
The model file names no subsystems; reactions are grouped by the subsystem or pathway that their identifiers have in BiGG, VMH, KEGG or MetaCyc, so a group may be only a fragment of its pathway.

1. Arabinose-5-phosphate isomerase, EC 5.3.1.13
   D-Ribulose 5-phosphate <-> D-Arabinose 5-phosphate  (cytosol)
   Genes: gutQ or kdsD

2. Alpha-amylase
   1,4-alpha-D-glucan -> Maltohexaose  (cytosol)
   Genes: amyA

3. Maltodextrin glucosidase (maltohexaose), EC 3.2.1.20
   H2O + Maltohexaose -> D-Glucose + Maltopentaose  (cytosol)
   Genes: malZ

4. Xylose isomerase, EC 5.3.1.5
   D-Glucose <-> D-Fructose  (cytosol)
   Genes: xylA

5. Hexokinase (D-fructose:ATP), EC 2.7.1.1, 2.7.1.4
   ATP C10H12N5O13P3 + D-Fructose -> ADP C10H12N5O10P2 + D-Fructose 6-phosphate + H+  (cytosol)
   Genes: mak

6. Allulose 6-phosphate epimerase, EC 5.1.3, 5.1.3.-
   Allulose 6-phosphate <-> D-Fructose 6-phosphate  (cytosol)
   Genes: alsE

7. Mannitol-1-phosphate 5-dehydrogenase, EC 1.1.1.17
   D-Mannitol 1-phosphate + NAD+ <-> D-Fructose 6-phosphate + H+ + NADH  (cytosol)
   Genes: mtlD

8. Mannose-6-phosphate isomerase, EC 5.3.1.8
   D-Mannose 6-phosphate <-> D-Fructose 6-phosphate  (cytosol)
   Genes: manA

9. Sorbitol-6-phosphate dehydrogenase, EC 1.1.1.140
   NAD+ + D-Sorbitol 6-phosphate <-> D-Fructose 6-phosphate + H+ + NADH  (cytosol)
   Genes: srlD

10. Maltodextrin glucosidase (maltopentaose), EC 3.2.1.20, 3.2.1.74
   H2O + Maltopentaose -> D-Glucose + Maltotetraose  (cytosol)
   Genes: malZ

11. Maltodextrin glucosidase (maltotetraose)
   H2O + Maltotetraose -> D-Glucose + Maltotriose C18H32O16  (cytosol)
   Genes: malZ

12. Maltodextrin glucosidase (maltotriose), EC 3.2.1.20
   H2O + Maltotriose C18H32O16 -> D-Glucose + Maltose C12H22O11  (cytosol)
   Genes: malZ

13. Arbutin 6-phosphate glucohydrolase, EC 3.2.1.86
   Arbutin 6-phosphate + H2O -> D-Glucose 6-phosphate + Hydroquinone  (cytosol)
   Genes: bglA

14. Fructoselysine phosphate deglycase
   Fructoselysine Phosphate + H2O <-> D-Glucose 6-phosphate + L-Lysine  (cytosol)
   Genes: frlB

15. Phosphoglucomutase, EC 5.4.2.2, 5.4.2.5, 5.4.2.8
   D-Glucose 1-phosphate <-> D-Glucose 6-phosphate  (cytosol)
   Genes: pgm or yqaB

16. Alpha,alpha-trehalose-phosphate synthase (UDP-forming), EC 2.4.1.15
   D-Glucose 6-phosphate + UDPglucose -> H+ + Alpha,alpha'-Trehalose 6-phosphate + UDP C9H11N2O12P2  (cytosol)
   Genes: otsA

17. Trehalose-phosphatase, EC 3.1.3.12
   H2O + Alpha,alpha'-Trehalose 6-phosphate -> Phosphate + Trehalose  (cytosol)
   Genes: otsB

18. Alpha,alpha-trehalase, EC 3.2.1.28
   H2O + Trehalose -> 2 D-Glucose  (cytosol)
   Genes: treF

19. 3-hydroxycinnamate hydroxylase, EC 1.14.13.127
   3-hydroxycinnamic acid + H+ + NADH + O2 -> 2,3-dihydroxicinnamic acid + H2O + NAD+  (cytosol)
   Genes: mhpA

20. 2,3-dihydroxycinnamate 1,2-dioxygenase, EC 1.13.11.16
   2,3-dihydroxicinnamic acid + O2 -> H+ + 2-hydroxy-6-ketononatrienedioate  (cytosol)
   Genes: mhpB

21. 2-hydroxy-6-ketononotrienedioate hydrolase, EC 3.7.1.14
   H2O + 2-hydroxy-6-ketononatrienedioate -> Fumarate + H+ + 2-Oxopent-4-enoate  (cytosol)
   Genes: mhpC

22. 2-oxopent-4-enoate hydratase, EC 4.2.1.80
   H2O + 2-Oxopent-4-enoate -> 4-Hydroxy-2-oxopentanoate  (cytosol)
   Genes: mhpD

23. 4-hydroxy-2-oxopentanoate aldolase, EC 4.1.2, 4.1.2.n4, 4.1.3.39
   4-Hydroxy-2-oxopentanoate -> Acetaldehyde + Pyruvate  (cytosol)
   Genes: mhpE

24. Aldehyde dehydrogenase (acetaldehyde, NADP), EC 1.2.1.-, 1.2.1.4, 1.2.1.5
   Acetaldehyde + H2O + NADP+ -> Acetate + 2 H+ + NADPH  (cytosol)
   Genes: aldB

25. 2-dehydro-3-deoxy-6-phosphogalactonate aldolase, EC 4.1.2.21, 4.1.2.55
   2-Dehydro-3-deoxy-D-galactonate 6-phosphate <-> Glyceraldehyde 3-phosphate + Pyruvate  (cytosol)
   Genes: dgoA

26. 3-(3-hydroxy-phenyl)propionate hydroxylase, EC 1.14.13.127
   3-(3-hydroxy-phenyl)propionate + H+ + NADH + O2 -> 3-(2,3-Dihydroxyphenyl)propanoate + H2O + NAD+  (cytosol)
   Genes: mhpA

27. 2,3-dihydroxypheylpropionate 1,2-dioxygenase, EC 1.13.11.16
   3-(2,3-Dihydroxyphenyl)propanoate + O2 -> H+ + 2-Hydroxy-6-oxonona-2,4-diene-1,9-dioate  (cytosol)
   Genes: mhpB

28. 2-hydroxy-6-ketonona-2,4-dienedioic acid hydrolase, EC 3.7.1.14
   H2O + 2-Hydroxy-6-oxonona-2,4-diene-1,9-dioate -> H+ + 2-Oxopent-4-enoate + Succinate  (cytosol)
   Genes: mhpC

29. Propanoyl-CoA: succinate CoA-transferase, EC 2.8.3.1
   Propanoyl-CoA + Succinate -> Propionate (n-C3:0) + Succinyl-CoA  (cytosol)
   Genes: scpC

30. Acetate-CoA ligase (ADP-forming), EC 6.2.1.13
   ATP C10H12N5O13P3 + CoA + Propionate (n-C3:0) -> ADP C10H12N5O10P2 + Phosphate + Propanoyl-CoA  (cytosol)
   Genes: acs

31. 2-methylcitrate synthase, EC 2.3.3.5
   H2O + Oxaloacetate + Propanoyl-CoA -> 2-Methylcitrate + CoA + H+  (cytosol)
   Genes: prpC

32. 2-methylcitrate dehydratase, EC 4.2.1.79
   2-Methylcitrate -> Cis-2-Methylaconitate + H2O  (cytosol)
   Genes: prpD

33. Phosphate acetyltransferase, EC 2.3.1.222, 2.3.1.8
   Phosphate + Propanoyl-CoA -> CoA + Propanoyl phosphate  (cytosol)
   Genes: pta

34. Methylmalonyl-CoA mutase
   Succinyl-CoA -> (S)-Methylmalonyl-CoA  (cytosol)
   Genes: scpA

35. Methylmalonyl-CoA decarboxylase, EC 4.1.1.41, 4.1.1.9
   H+ + (S)-Methylmalonyl-CoA -> CO2 + Propanoyl-CoA  (cytosol)
   Genes: scpB

36. N-acetylmuramate 6-phosphate hydrolase, EC 4.2.1.126
   N-acetylmuramate 6-phosphate + H2O -> N-Acetyl-D-glucosamine 6-phosphate + D-Lactate  (cytosol)
   Genes: murQ

37. N-acetylglucosamine-6-phosphate deacetylase, EC 3.5.1.25
   N-Acetyl-D-glucosamine 6-phosphate + H2O -> Acetate + D-Glucosamine 6-phosphate  (cytosol)
   Genes: nagA

38. Glucosamine-6-phosphate deaminase, EC 3.5.99.6
   D-Glucosamine 6-phosphate + H2O -> D-Fructose 6-phosphate + Ammonium  (cytosol)
   Genes: nagB

39. N-acetylmannosamine 6-phosphate epimerase, EC 5.1.3.9
   N-Acetyl-D-mannosamine 6-phosphate <-> N-Acetyl-D-glucosamine 6-phosphate  (cytosol)
   Genes: nanE

40. Aldehyde dehydrogenase (phenylacetaldehyde, NAD), EC 1.2.1.39, 1.2.1.5
   H2O + NAD+ + Phenylacetaldehyde <-> 2 H+ + NADH + Phenylacetic acid  (cytosol)
   Genes: feaB

41. Phenylacetate-CoA ligase, EC 6.2.1.30
   ATP C10H12N5O13P3 + CoA + Phenylacetic acid -> AMP C10H12N5O7P + Phenylacetyl-CoA + Diphosphate  (cytosol)
   Genes: paaK

42. Aldehyde dehydrogenase (propanal, NADP)
   H2O + NADP+ + Propanal -> 2 H+ + NADPH + Propionate (n-C3:0)  (cytosol)
   Genes: aldB

43. Allose 6-phosphate isomerase, EC 5.3.1.6
   D-Allose 6-phosphate <-> Allulose 6-phosphate  (cytosol)
   Genes: rpiB

44. N-acetyl-D-mannosamine kinase, EC 2.7.1.60
   N-Acetyl-D-mannosamine + ATP C10H12N5O13P3 -> N-Acetyl-D-mannosamine 6-phosphate + ADP C10H12N5O10P2 + H+  (cytosol)
   Genes: nanK

45. Altronate hydrolase, EC 4.2.1.7
   D-Altronate -> 2-Dehydro-3-deoxy-D-gluconate + H2O  (cytosol)
   Genes: uxaA

46. L-arabinose isomerase, EC 5.3.1.4, 5.3.1.5
   L-Arabinose <-> L-Ribulose  (cytosol)
   Genes: araA

47. L-ribulokinase (L-ribulose), EC 2.7.1.16
   ATP C10H12N5O13P3 + L-Ribulose -> ADP C10H12N5O10P2 + H+ + L-Ribulose 5-phosphate  (cytosol)
   Genes: araB

48. L-ribulose-phosphate 4-epimerase, EC 5.1.3.4
   L-Ribulose 5-phosphate <-> D-Xylulose 5-phosphate  (cytosol)
   Genes: araD or sgbE or ulaF

49. Diacetylchitobiose-6-phosphate hydrolase
   Diacetylchitobiose-6-phosphate + H2O -> N-Acetyl-D-glucosamine 6-phosphate + N-Acetyl-D-glucosamine  (cytosol)
   Genes: chbF

50. 2,3-dihydroxycinnamate dehydrogenase, EC 1.3.1.87
   Cis-3-(3-carboxyethenyl)-3,5-cyclohexadiene-1,2-diol + NAD+ -> 2,3-dihydroxicinnamic acid + H+ + NADH  (cytosol)
   Genes: hcaB

51. 2,3 dioxo-L-gulonate reductase, EC 1.1.1.130
   2,3-Dioxo-L-gulonate + H+ + NADH -> 3-Dehydro-L-gulonate + NAD+  (cytosol)
   Genes: yiaK

52. 3-keto-L-gulonate kinase, EC 2.7.1.53
   3-Dehydro-L-gulonate + ATP C10H12N5O13P3 -> 3-keto-L-gulonate-6-phosphate + ADP C10H12N5O10P2 + H+  (cytosol)
   Genes: lyxK

53. 3-keto-L-gulonate 6-phosphate decarboxylase, EC 4.1.1.85
   3-keto-L-gulonate-6-phosphate + H+ -> CO2 + L-Xylulose 5-phosphate  (cytosol)
   Genes: sgbH or ulaD

54. L-xylulose 5-phosphate 3-epimerase, EC 5.-.-.-, 5.1.3.22
   L-Xylulose 5-phosphate -> L-Ribulose 5-phosphate  (cytosol)
   Genes: ulaE

55. 2,3-dihydroxyphenylpropionate dehydrogenase, EC 1.3.1.87
   Cis-3-(3-carboxyethyl)-3,5-cyclohexadiene-1,2-diol + NAD+ -> 3-(2,3-Dihydroxyphenyl)propanoate + H+ + NADH  (cytosol)
   Genes: hcaB

56. D(-)-tartrate dehydratase, EC 4.2.1.81
   D-tartrate -> H2O + Oxaloacetate  (cytosol)
   Genes: fumB

57. 2,5-diketo-D-gluconate reductase
   2,5-diketo-D-gluconate + H+ + NADPH -> 2-Dehydro-L-gulonate + NADP+  (cytosol)
   Genes: dkgB or dkgA

58. L-ascorbate 6-phosphate lactonase, EC 3.1.1, 3.1.1.-
   L-ascorbate-6-phosphate + H2O -> 3-keto-L-gulonate-6-phosphate + H+  (cytosol)
   Genes: ulaG

59. L-fuculokinase, EC 2.7.1.51
   ATP C10H12N5O13P3 + L-fuculose -> ADP C10H12N5O10P2 + L-Fuculose 1-phosphate + H+  (cytosol)
   Genes: fucK

60. L-fuculose 1-phosphate aldolase, EC 4.1.2.17
   L-Fuculose 1-phosphate <-> Dihydroxyacetone phosphate + L-Lactaldehyde  (cytosol)
   Genes: ygbL or fucA

61. Glycerol-3-phosphate dehydrogenase (NADP), EC 1.1.1.94
   Glycerol 3-phosphate + NADP+ <-> Dihydroxyacetone phosphate + H+ + NADPH  (cytosol)
   Genes: gpsA

62. Rhamnulose-1-phosphate aldolase, EC 4.1.2.19
   L-Rhamnulose 1-phosphate <-> Dihydroxyacetone phosphate + L-Lactaldehyde  (cytosol)
   Genes: rhaD

63. Fructose-1-phosphate kinase, EC 2.7.1.56
   ATP C10H12N5O13P3 + D-Fructose 1-phosphate -> ADP C10H12N5O10P2 + D-Fructose 1,6-bisphosphate + H+  (cytosol)
   Genes: fruK

64. Fructoselysine 3-epimerase
   Psicoselysine <-> Fructoselysine  (cytosol)
   Genes: frlC

65. Fructoselysine Kinase
   ATP C10H12N5O13P3 + Fructoselysine -> ADP C10H12N5O10P2 + Fructoselysine Phosphate + H+  (cytosol)
   Genes: frlD

66. L-galactonate oxidoreductase, EC 1.1.1.
   L-Galactonate + NAD+ -> H+ + NADH + D-Tagaturonate  (cytosol)
   Genes: lgoD

67. Tagaturonate reductase, EC 1.1.1.58
   D-Altronate + NAD+ <-> H+ + NADH + D-Tagaturonate  (cytosol)
   Genes: uxaB

68. Galactonate dehydratase, EC 4.2.1.140, 4.2.1.6
   D-Galactonate -> 2-Dehydro-3-deoxy-D-galactonate + H2O  (cytosol)
   Genes: dgoD

69. 2-dehydro-3-deoxygalactonokinase, EC 2.7.1.178, 2.7.1.58
   2-Dehydro-3-deoxy-D-galactonate + ATP C10H12N5O13P3 -> 2-Dehydro-3-deoxy-D-galactonate 6-phosphate + ADP C10H12N5O10P2 + H+  (cytosol)
   Genes: dgoK

70. Glucarate dehydratase, EC 4.2.1.40
   D-Glucarate -> 5-Dehydro-4-deoxy-D-glucarate + H2O  (cytosol)
   Genes: gudD or gudX

71. 5-dehydro-4-deoxyglucarate aldolase, EC 4.1.2.20
   5-Dehydro-4-deoxy-D-glucarate -> 2-Hydroxy-3-oxopropanoate + Pyruvate  (cytosol)
   Genes: garL

72. Hydroxypyruvate isomerase, EC 5.3.1.22
   Hydroxypyruvate <-> 2-Hydroxy-3-oxopropanoate  (cytosol)
   Genes: hyi

73. Tartronate semialdehyde reductase, EC 1.1.1, 1.1.1.60
   2-Hydroxy-3-oxopropanoate + H+ + NADH <-> (R)-Glycerate + NAD+  (cytosol)
   Genes: glxR or garR

74. Aldose-1-epimerase, EC 5.1.3.3
   Beta D-Galactose -> D-Galactose  (periplasm)
   Genes: galM

75. A-galactosidase (melibiose), EC 3.2.1.22
   H2O + Melibiose C12H22O11 -> D-Galactose + D-Glucose  (cytosol)
   Genes: melA

76. Galactokinase, EC 2.7.1.6
   ATP C10H12N5O13P3 + D-Galactose <-> ADP C10H12N5O10P2 + Alpha-D-Galactose 1-phosphate + H+  (cytosol)
   Genes: galK or wcaK

77. Glycerol dehydrogenase, EC 1.1.1.6
   Glycerol + NAD+ -> Dihydroxyacetone + H+ + NADH  (cytosol)
   Genes: gldA

78. Glycerol kinase, EC 2.7.1.30
   ATP C10H12N5O13P3 + Glycerol -> ADP C10H12N5O10P2 + Glycerol 3-phosphate + H+  (cytosol)
   Genes: glpK

79. Hydroxypyruvate reductase (NADH), EC 1.1.1.26, 1.1.1.29, 1.1.1.81
   H+ + Hydroxypyruvate + NADH -> (R)-Glycerate + NAD+  (cytosol)
   Genes: ghrA or ghrB

80. Hydroxypyruvate reductase (NADPH), EC 1.1.1, 1.1.1.79, 1.1.1.81
   H+ + Hydroxypyruvate + NADPH -> (R)-Glycerate + NADP+  (cytosol)
   Genes: ghrA or ghrB

81. Lyxose isomerase, EC 5.3.1.-
   L-Lyxose -> L-Xylulose  (cytosol)
   Genes: rhaA

82. L-xylulokinase, EC 2.7.1.53
   ATP C10H12N5O13P3 + L-Xylulose -> ADP C10H12N5O10P2 + H+ + L-Xylulose 5-phosphate  (cytosol)
   Genes: araB or lyxK

83. Malate decarboxylating oxidoreductase (decarboxylating), EC 1.1.1.83
   D-Malate + NAD+ -> CO2 + NADH + Pyruvate  (cytosol)
   Genes: dmlA

84. Mannonate oxidoreductase, EC 1.1.1.57
   D-Mannonate + NAD+ <-> D-Fructuronate + H+ + NADH  (cytosol)
   Genes: uxuB

85. 2-O-alpha-mannosyl-6-phosphate-D-glycerate hydrolase, EC 3.2.1.170
   H2O + 2(alpha-D-Mannosyl-6-phosphate)-D-glycerate -> (R)-Glycerate + D-Mannose 6-phosphate  (cytosol)
   Genes: mngB

86. Phosphomannomutase, EC 5.4.2.8
   D-Mannose 1-phosphate <-> D-Mannose 6-phosphate  (cytosol)
   Genes: cpsG

87. Maltodextrin glucosidase (maltoheptaose), EC 3.2.1.20
   H2O + Maltoheptaose -> D-Glucose + Maltohexaose  (cytosol)
   Genes: malZ

88. D-mannonate hydrolyase, EC 4.2.1.8
   D-Mannonate -> 2-Dehydro-3-deoxy-D-gluconate + H2O  (cytosol)
   Genes: uxuA

89. 2-Oxobutanoate formate lyase, EC 2.3.1, 2.3.1.54
   2-Oxobutanoate + CoA -> Formate + Propanoyl-CoA  (cytosol)
   Genes: (pflA and pflB) or (pflA and tdcE) or (pflA and pflB and grcA)

90. Formyl-CoA Transferase, EC 2.8.3.16
   Formyl-CoA(4-) + Oxalate <-> Formate + Oxalyl-CoA  (cytosol)
   Genes: frc

91. Oxalyl-CoA decarboxylase, EC 4.1.1.8
   H+ + Oxalyl-CoA -> CO2 + Formyl-CoA(4-)  (cytosol)
   Genes: oxc

92. Phosphoglycolate phosphatase, EC 3.1.3.18
   2-Phosphoglycolate + H2O -> Glycolate C2H3O3 + Phosphate  (cytosol)
   Genes: gph

93. Glycolate oxidase
   Glycolate C2H3O3 + Ubiquinone-8 -> Glyoxylate + Ubiquinol-8  (cytosol)
   Genes: glcD and glcF and glcE

94. Glycolate oxidase
   Glycolate C2H3O3 + Menaquinone 8 -> Glyoxylate + Menaquinol 8  (cytosol)
   Genes: glcD and glcF and glcE

95. Glycolate oxidase
   2-Demethylmenaquinone 8 + Glycolate C2H3O3 -> 2-Demethylmenaquinol 8 + Glyoxylate  (cytosol)
   Genes: glcD and glcF and glcE

96. Phosphofructokinase, EC 2.7.1.11, 2.7.1.144, 2.7.1.56
   ATP C10H12N5O13P3 + D-Tagatose 6-phosphate -> ADP C10H12N5O10P2 + H+ + D-Tagatose 1,6-biphosphate  (cytosol)
   Genes: pfkA

97. Phytase (periplasm)
   6 H2O + Myo-Inositol hexakisphosphate -> Myo-Inositol + 6 Phosphate  (periplasm)
   Genes: appA

98. Phosphopentomutase, EC 5.4.2, 5.4.2.2, 5.4.2.7
   Alpha-D-Ribose 1-phosphate <-> Alpha-D-Ribose 5-phosphate  (cytosol)
   Genes: yhfW or deoB

99. Phosphopentomutase 2 (deoxyribose), EC 5.4.2.7
   2-Deoxy-D-ribose 1-phosphate <-> 2-Deoxy-D-ribose 5-phosphate  (cytosol)
   Genes: deoB

100. Deoxyribose-phosphate aldolase, EC 4.1.2.4
   2-Deoxy-D-ribose 5-phosphate -> Acetaldehyde + Glyceraldehyde 3-phosphate  (cytosol)
   Genes: deoC

101. Ribose 1-phosphokinase
   ATP C10H12N5O13P3 + Alpha-D-Ribose 1-phosphate -> ADP C10H12N5O10P2 + H+ + D-Ribose 1,5-bisphosphate  (cytosol)

102. Ribose-1,5-bisphosphokinase, EC 2.7.4.23
   ATP C10H12N5O13P3 + D-Ribose 1,5-bisphosphate -> ADP C10H12N5O10P2 + 5-Phospho-alpha-D-ribose 1-diphosphate  (cytosol)
   Genes: phnN

103. L(+)-tartrate dehydratase, EC 4.2.1.32
   L-tartrate -> H2O + Oxaloacetate  (cytosol)
   Genes: ttdA and ttdB

104. Taurine dioxygenase, EC 1.14.11.17
   2-Oxoglutarate + O2 + Taurine C2H7NO3S -> Aminoacetaldehyde + CO2 + H+ + Sulfite + Succinate  (cytosol)
   Genes: tauD

105. Alpha,alpha-trehalase (periplasm), EC 3.2.1.28
   H2O + Trehalose -> 2 D-Glucose  (periplasm)
   Genes: treA

106. Ring 1,2-epoxyphenylacetyl-CoA isomerase (oxepin-CoA forming)
   Ring 1,2-epoxyphenylacetyl-CoA <-> 2-oxepin-2(3H)-ylideneacetyl-CoA  (cytosol)
   Genes: paaG

107. Oxepin-CoA hydrolase/ 3-oxo-5,6-dehydrosuberyl-CoA semialdehyde dehydrogenase (NADP+)
   2-oxepin-2(3H)-ylideneacetyl-CoA + 2 H2O + NADP+ -> 3-oxo-5,6-dehydrosuberyl-CoA + 2 H+ + NADPH  (cytosol)
   Genes: paaZ

108. 3-oxo-5,6-dehydrosuberyl-CoA thiolase, EC 2.3.1.223
   3-oxo-5,6-dehydrosuberyl-CoA + CoA -> 2,3-dehydroadipyl-CoA + Acetyl-CoA  (cytosol)
   Genes: paaG and paaJ

109. 2,3-dehydroadipyl-CoA hydratase, EC 4.2.1.17
   2,3-dehydroadipyl-CoA + H2O <-> (3S)-3-Hydroxyadipyl-CoA  (cytosol)
   Genes: paaF

110. 3-hydroxyadipyl-CoA dehydrogenase (NAD+), EC 1.1.1.157, 1.1.1.35
   (3S)-3-Hydroxyadipyl-CoA + NAD+ <-> H+ + NADH + 3-Oxoadipyl-CoA  (cytosol)
   Genes: paaH

111. UDP-N-acetyl-D-galactosamine pyrophosphohydrolase (periplasm), EC 3.6.1.45
   H2O + UDP-N-acetyl-D-galactosamine -> N-Acetyl-D-galactosamine 1-phosphate + 2 H+ + UMP C9H11N2O9P  (periplasm)
   Genes: ushA

112. UDP-N-acetyl-D-glucosamine pyrophosphohydrolase (periplasm), EC 3.6.1.45
   H2O + UDP-N-acetyl-D-glucosamine -> N-Acetyl-D-glucosamine 1-phosphate + 2 H+ + UMP C9H11N2O9P  (periplasm)
   Genes: ushA

113. UDPglucose 4-epimerase, EC 5.1.3.2
   UDPglucose <-> UDPgalactose  (cytosol)
   Genes: galE

114. UDPgalactose pyrophosphohydrolase, EC 3.6.1.45
   H2O + UDPgalactose -> Alpha-D-Galactose 1-phosphate + 2 H+ + UMP C9H11N2O9P  (periplasm)
   Genes: ushA

115. D-galactose 1-phosphatase, EC 3.1.3.94
   Alpha-D-Galactose 1-phosphate + H2O -> D-Galactose + Phosphate  (periplasm)
   Genes: agp

116. Xylose isomerase, EC 5.3.1.5
   D-Xylose <-> D-Xylulose  (cytosol)
   Genes: xylA

117. Xylulokinase, EC 2.7.1.17
   ATP C10H12N5O13P3 + D-Xylulose -> ADP C10H12N5O10P2 + H+ + D-Xylulose 5-phosphate  (cytosol)
   Genes: araB or xylB

118. UDPglucose pyrophosphohydrolase, EC 3.6.1.45, 3.6.1.8, 3.6.1.9
   H2O + UDPglucose -> D-Glucose 1-phosphate + 2 H+ + UMP C9H11N2O9P  (periplasm)
   Genes: ushA

119. L-rhamnose isomerase, EC 5.3.1.14
   L-Rhamnose <-> L-Rhamnulose  (cytosol)
   Genes: rhaA

120. UDP-D-glucuronate pyrophosphohydrolase (periplasm)
   H2O + UDP-D-glucuronate -> D-Glucuronate 1-phosphate + 2 H+ + UMP C9H11N2O9P  (periplasm)
   Genes: ushA

Genes: gutQ, kdsD, amyA, bglA, mhpA, lyxK, acs, murQ, nagA, feaB, nanE, aldB, rpiB, nanK, alsE, uxaA, araA, dgoK, dgoA, paaF, chbF, hcaB, mhpB, yiaK, deoC, fumB, dkgB, dkgA, ulaG, fucK, ygbL, fucA, frc, fruK, frlB, frlC, frlD, gpsA, nagB, agp, lgoD, dgoD, garL, gudD, gudX, galK, wcaK, galM, melA, gldA, glcD, glcF, glcE, glpK, paaH, mak, mhpC, mhpE, hyi, ghrA, ghrB, sgbH, ulaD, rhaA, mtlD, dmlA, manA, uxuB, mngB, prpD, prpC, malZ, scpB, scpA, uxuA, oxc, paaZ, paaG, paaJ, paaK, pflA, pflB, tdcE, grcA, mhpD, gph, pgm, yqaB, pfkA, cpsG, appA, scpC, yhfW, deoB, srlD, pta, phnN, uxaB, ttdA, ttdB, tauD, araB, otsB, otsA, araD, sgbE, ulaF, treF, treA, glxR, garR, ushA, ulaE, galE, xylA, xylB, rhaD

Subsystem: Alternate Carbon Metabolism